Nitrogen metabolism in Parahaemophilus parainfluenzae
Subsystem of 729.347 (emmamglass/PATHGENN), a genome-scale metabolic model of Parahaemophilus parainfluenzae. It holds 5 reactions and 9 genes.
The model file names no subsystems; reactions are grouped by the subsystem or pathway that their identifiers have in BiGG, VMH, KEGG or MetaCyc, so a group may be only a fragment of its pathway.
The model names genes by KEGG entries, such as rob:CK5_16530. These are probably homologs, not this organism's own genes.

1. ATP:carbamate phosphotransferase, EC 2.7.2.2
   Carbamate + ATP <=> ADP + Carbamoylphosphate  (cytosol)
   Genes: haxi:HAALTHF_04080n

2. reduced ferredoxin:dinitrogen oxidoreductase (ATP-hydrolysing), EC 1.18.6.1
   N2 + 16 H2O + 16 ATP + 8 Reducedferredoxin <=> 16 ADP + 16 Phosphate + 2 NH3 + 6 H+ + 8 Oxidizedferredoxin + H2  (cytosol)
   Genes: rob:CK5_16530

3. Nitrite Reductase (No-Forming), EC 1.7.2.1
   Nitrite + Cytochrome c2+ + H+ <=> Cytochrome c3+ + NO + H2O  (cytosol)
   Genes: hpr:PARA_18490

4. ammonia:ferricytochrome-c oxidoreductase, EC 1.7.2.2
   2 H2O + NH3 + 6 Cytochrome c3+ <=> 7 H+ + Nitrite + 6 Cytochrome c2+  (cytosol)
   Genes: cyo:CD187_22175 or hpr:PARA_00840 or dmt:DESME_10930 or cbra:A6J81_15195 or hpit:NCTC13334_00029 or prag:EKN56_20175

5. Nitric-Oxide:Oxidized Azurin Oxidoreductase, EC 1.7.2.1
   Oxidized azurin + H2O + NO <=> Reduced azurin + H+ + Nitrite  (cytosol)
   Genes: hpr:PARA_18490